Others in Porphyromonas somerae DSM 23386
Subsystem of AGORA 1.03 Porphyromonas somerae DSM 23386, a genome-scale metabolic model of Porphyromonas somerae DSM 23386. It holds 3 reactions and 3 genes.

reaction | equation | compartment | EC | gene rule | PMID
DMLARGAH: NG,NG-Dimethyl-L-arginine dimethylamidohydrolase | NG,NG-Dimethyl-L-arginine + H2O <=> L-citrulline + Dimethylamine | cytosol | - | g.29662.CDS.1881 | -
PRODTHLOX: NADPH protein-disulfide oxidoreductase | NADP+ + Protein dithiol <=> H+ + NADPH + Protein disulfide | cytosol | - | g.29662.CDS.1275 | -
TRDOXOX: Peptide-methionine thioredoxin-disulfide S-oxidoreductase | H2O + Peptide-L-methionine + Oxidized thioredoxin <=> Peptide-L-methionine (R)-S-oxide + Reduced thioredoxin | cytosol | - | g.29662.CDS.382 | -